AAA044N04 (joshamilton/Hamilton_acI_2017): Pyruvate metabolism
Organism: an organism or community that the file does not name
3 reactions and 3 genes.
The model file names no subsystems; reactions are grouped by the subsystem or pathway that their identifiers have in BiGG, VMH, KEGG or MetaCyc, so a group may be only a fragment of its pathway.

reaction | equation | compartment | EC | gene rule | PMID
S-(2-Hydroxyacyl)glutathione hydrolase | (R)-S-Lactoylglutathione → GSH + D-Lactate | cytosol | 3.1.2.6 | AAA044N04_CDS_1742 | -
(S)-Malate:NADP+ oxidoreductase(oxaloacetate-decarboxylating) | L-Malate → Pyruvate | cytosol | 1.1.1.40 | AAA044N04_CDS_1842 | -
Orthophosphate:oxaloacetate carboxyl-lyase (phosphorylating) | Oxaloacetate ⇌ Phosphoenolpyruvate | cytosol | 4.1.1.31 | AAA044N04_CDS_2070 | -

Genes: AAA044N04_CDS_1742, AAA044N04_CDS_1842, AAA044N04_CDS_2070